Cardiolipin Biosynthesis CL(i-14:0/15:0/i-20:0/22:0) (SMP0312380, PW318039)

Organism: Mus musculus
Category: Metabolite Pathway / Metabolic
Propagated by homology from PW234988

Description:
Cardiolipin (CL) is an important component of the inner mitochondrial membrane where it constitutes about 20% of the total lipid composition. It is essential for the optimal function of numerous enzymes that are involved in mitochondrial energy metabolism (Wikipedia). Cardiolipin biosynthesis occurs mainly in the mitochondria, but there also exists an alternative synthesis route for CDP-diacylglycerol that takes place in the endoplasmic reticulum. This second route may supplement this pathway. All membrane-localized enzymes are coloured dark green in the image. First, dihydroxyacetone phosphate (or glycerone phosphate) from glycolysis is used by the cytosolic enzyme glycerol-3-phosphate dehydrogenase [NAD(+)] to synthesize sn-glycerol 3-phosphate. Second, the mitochondrial outer membrane enzyme glycerol-3-phosphate acyltransferase esterifies an acyl-group to the sn-1 position of sn-glycerol 3-phosphate to form 1-acyl-sn-glycerol 3-phosphate (lysophosphatidic acid or LPA). Third, the enzyme 1-acyl-sn-glycerol-3-phosphate acyltransferase converts LPA into phosphatidic acid (PA or 1,2-diacyl-sn-glycerol 3-phosphate) by esterifying an acyl-group to the sn-2 position of the glycerol backbone. PA is then transferred to the inner mitochondrial membrane to continue cardiolipin synthesis. Fourth, magnesium-dependent phosphatidate cytidylyltransferase catalyzes the conversion of PA into CDP-diacylglycerol. Fifth, CDP-diacylglycerol--glycerol-3-phosphate 3-phosphatidyltransferase synthesizes phosphatidylglycerophosphate (PGP). Sixth, phosphatidylglycerophosphatase and protein-tyrosine phosphatase dephosphorylates PGP to form phosphatidylglycerol (PG). Last, cardiolipin synthase catalyzes the synthesis of cardiolipin by transferring a phosphatidyl group from a second CDP-diacylglycerol to PG. It requires a divalent metal cation cofactor.

Proteins:
Glycerol-3-phosphate dehydrogenase [NAD(+)], cytoplasmic (Gpd1, P13707); Glycerol-3-phosphate dehydrogenase [NAD(+)], cytoplasmic (Gpd1, Q5DTS5); 1-Acyl-sn-glycerol-3-phosphate acyltransferase epsilon (Agpat5, Q9D1E8); 1-acyl-sn-glycerol-3-phosphate acyltransferase epsilon (Agpat5, Q8CGN6); Phosphatidate cytidylyltransferase 2 (Cds2, Q99L43); Phosphatidate cytidylyltransferase 2 (Cds2, Q6NSU1); CDP-diacylglycerol--glycerol-3-phosphate 3-phosphatidyltransferase, mitochondrial (Pgs1, Q8BHF7); CDP-diacylglycerol--glycerol-3-phosphate 3-phosphatidyltransferase, mitochondrial (Pgs1, Q8R4R7); Phosphatidylglycerophosphatase and protein-tyrosine phosphatase 1 (Ptpmt1, Q66GT5); Phosphatidylglycerophosphatase and protein-tyrosine phosphatase 1 (Ptpmt1, Q9D622); Glycerol-3-phosphate acyltransferase; Cardiolipin synthase

Genes in the diagram:
Gpam, Crls1

Metabolites:
Coenzyme A; Cytidine monophosphate; Cytidine triphosphate; Dihydroxyacetone phosphate; Glycerol 3-phosphate; Hydrogen Ion; Isotetradecanoyl-CoA; LysoPA(i-14:0/0:0); NAD; NADH; Pentadecanoyl-CoA; PG(16:0/16:0); Phosphate; Pyrophosphate; Water

Reactions among these elements:
1. Dihydroxyacetone phosphate + NADH => Glycerol 3-phosphate + NAD; enzyme: Glycerol-3-phosphate dehydrogenase [NAD(+)], cytoplasmic (Gpd1)
2. Isotetradecanoyl-CoA + Glycerol 3-phosphate => Coenzyme A + LysoPA(i-14:0/0:0); enzyme: Glycerol-3-phosphate acyltransferase

References:
PMID 3027100, PMID 3755721, PMID 3015943, PMID 1721057, PMID 16682971, PMID 16141072